One subsystem of Burkholderia_pseudomallei_K96243_SEED_model (yw595/SEED), a genome-scale metabolic model of Burkholderia pseudomallei K96243: 5 reactions and 7 genes.

- NAD + D-Malate -> NADH + CO2 + Pyruvate in the cytosol. (R)-Malate:NAD+ oxidoreductase (decarboxylating) (EC 1.1.1.83), encoded by peg.440.
- ATP + Pyruvate <-> ADP + Phosphoenolpyruvate in the cytosol. ATP:pyruvate O2-phosphotransferase (EC 2.7.1.40), encoded by (peg.163) or (peg.3352).
- H2O + ATP + Pyruvate -> Phosphate + AMP + Phosphoenolpyruvate + H+ in the cytosol. ATP:pyruvate,water phosphotransferase (EC 2.7.9.2), encoded by peg.4459.
- NADP + L-Malate -> NADPH + CO2 + Pyruvate in the cytosol. (S)-Malate:NADP+ oxidoreductase(oxaloacetate-decarboxylating) (EC 1.1.1.39), encoded by (peg.5385) or (peg.5592).
- Oxaloacetate + GTP + H+ -> CO2 + GDP + Phosphoenolpyruvate in the cytosol. GTP:oxaloacetate carboxy-lyase (transphosphorylating) (EC 4.1.1.32), encoded by peg.3846.

Subsystem: Pyruvate metabolism I: anaplerotic reactions, PEP